PWY3O-1743 in an organism or community that the file does not name
Subsystem of C_beijerinckii_13821 (DriesClose/Validation-PaRMMoSaHN), a genome-scale metabolic model of an organism or community that the file does not name. It holds 3 reactions and 2 genes.

1. ATP:D-mannose 6-phosphotransferase (rxn00975_c0), EC 2.7.1.7
   ATP + D-Mannose => H+ + ADP + D-mannose-6-phosphate  (cytosol)
   Genes: EGBHEG_06615

2. D-mannose-6-phosphate aldose-ketose-isomerase (rxn00559_c0), EC 5.3.1.8
   D-mannose-6-phosphate <=> D-fructose-6-phosphate  (cytosol)
   Genes: EGBHEG_18470

3. D-mannose-6-phosphate aldose-ketose-isomerase (rxn15270_c0), EC 5.3.1.8
   D-mannose-6-phosphate <=> 6-O-phosphonato-beta-D-fructofuranose  (cytosol)
   Genes: EGBHEG_18470

Genes: EGBHEG_18470, EGBHEG_06615